Alternate Carbon Metabolism in an organism or community that the file does not name
Subsystem of SRR9220006.asm1 (Gibbons-Lab/2021_microbiome_course_data), a genome-scale metabolic model of an organism or community that the file does not name. It holds 105 reactions and 70 genes.
The model file names no subsystems; reactions are grouped by the subsystem or pathway that their identifiers have in BiGG, VMH, KEGG or MetaCyc, so a group may be only a fragment of its pathway.

- (S)-Propane-1,2-diol [extracellular space] <=> (S)-Propane-1,2-diol [cytosol]. S-Propane-1,2-diol facilitated transport, encoded by k141_34_9. MetaNetX MNXR94684.
- H+ + L-Lactaldehyde + NADH <=> (S)-Propane-1,2-diol + NAD+ in the cytosol. Lacaldehyde reductase (S-propane-1,2-diol forming) (EC 1.1.1.77), encoded by k141_22_35 or k141_27_50 or k141_27_58 or k141_8_57. Rhea 15933, 15934; KEGG R02258; MetaNetX MNXR95714.
- 2-dehydro-3-deoxy-D-arabinonate <=> Glycolaldehyde + Pyruvate in the cytosol. 2-dehydro-3-deoxy-D-arabinonate Aldolase, encoded by k141_14_6.
- 2-Dehydro-D-gluconate + H+ + NADH => D-Gluconate + NAD+ in the cytosol. 2-dehydro-D-gluconate reductase (NADH), encoded by k141_31_25. Rhea 27910, 27911; MetaNetX MNXR94783.
- ATP + D-Gluconate => 6-Phospho-D-gluconate + ADP + H+ in the cytosol. Gluconokinase (EC 2.7.1.12), encoded by k141_31_258 or k141_34_67. Rhea 19433, 19434; KEGG R01737; MetaNetX MNXR100390.
- 6-Phospho-D-gluconate + H2O => D-Gluconate + Phosphate in the cytosol. Phosphogluconate phosphatase, encoded by k141_37_12.
- 2-Dehydro-D-gluconate + H+ + NADPH => D-Gluconate + NADP+ in the cytosol. 2-dehydro-D-gluconate reductase (NADPH) (EC 1.1.1.215), encoded by k141_31_25. Rhea 16653, 16654; KEGG R01739; MetaNetX MNXR94784.
- 1,4-alpha-D-glucan => Maltohexaose in the periplasm. Alpha-amylase (periplasm), encoded by k141_31_99. MetaNetX MNXR95153.
- Arbutin 6-phosphate + H2O => D-Glucose 6-phosphate + Hydroquinone in the cytosol. Arbutin 6-phosphate glucohydrolase (EC 3.2.1.86), encoded by k141_30_9 or k141_31_110. MetaNetX MNXR95165.
- D-Glucose 1-phosphate <=> D-Glucose 6-phosphate in the cytosol. Phosphoglucomutase (EC 5.4.2.2, 5.4.2.5, 5.4.2.8), encoded by k141_14_3 or k141_31_426 or k141_37_12. KEGG R08639; MetaNetX MNXR102548.
- N-acetylmuramate 6-phosphate + H2O => N-Acetyl-D-glucosamine 6-phosphate + D-Lactate in the cytosol. N-acetylmuramate 6-phosphate hydrolase (EC 4.2.1.126), no gene assigned. Rhea 26410, 26411; KEGG R08555; MetaNetX MNXR95273.
- N-Acetyl-D-glucosamine 6-phosphate + H2O => Acetate + D-Glucosamine 6-phosphate in the cytosol. N-acetylglucosamine-6-phosphate deacetylase (EC 3.5.1.25), encoded by k141_1_22. Rhea 22936, 22937; KEGG R02059; MetaNetX MNXR95528.
- D-Glucosamine 6-phosphate + H2O => D-Fructose 6-phosphate + Ammonium in the cytosol. Glucosamine-6-phosphate deaminase (EC 3.5.99.6), encoded by k141_1_23. KEGG R00765; MetaNetX MNXR99905.
- D-Fructose 6-phosphate + H2O => D-Fructose + Phosphate in the cytosol. D-fructose 6-phosphate phosphatase, encoded by k141_22_151 or k141_33_63. MetaNetX MNXR99077.
- ATP + D-Fructose => ADP + D-Fructose 6-phosphate + H+ in the cytosol. Hexokinase (D-fructose:ATP) (EC 2.7.1.1, 2.7.1.4), encoded by k141_1_25 or k141_34_2 or k141_37_23. KEGG R00867; MetaNetX MNXR100614.
- D-Mannitol 1-phosphate + NAD+ <=> D-Fructose 6-phosphate + H+ + NADH in the cytosol. Mannitol-1-phosphate 5-dehydrogenase (EC 1.1.1.17), no gene assigned. Rhea 19661, 19662; KEGG R02703; MetaNetX MNXR101311.
- D-Mannose 6-phosphate <=> D-Fructose 6-phosphate in the cytosol. Mannose-6-phosphate isomerase (EC 5.3.1.8), encoded by k141_10_112 or k141_10_155. KEGG R01819; MetaNetX MNXR101382.
- NAD+ + D-Sorbitol 6-phosphate <=> D-Fructose 6-phosphate + H+ + NADH in the cytosol. Sorbitol-6-phosphate dehydrogenase (EC 1.1.1.140), no gene assigned. Rhea 19837, 19838; KEGG R05607; MetaNetX MNXR104285.
- D-Glucose <=> D-Fructose in the cytosol. Xylose isomerase (EC 5.3.1.5), encoded by k141_8_37. Rhea 28546, 28547; KEGG R00307; MetaNetX MNXR105254.
- N-Acetyl-D-mannosamine 6-phosphate <=> N-Acetyl-D-glucosamine 6-phosphate in the cytosol. N-acetylmannosamine 6-phosphate epimerase (EC 5.1.3.9), no gene assigned. Rhea 25257, 25258; KEGG R02087; MetaNetX MNXR95804.
- Adenosine + H2O => Adenine + D-Ribose in the cytosol. Adenosine hydrolase (EC 3.2.2.1, 3.2.2.7, 3.2.2.8), encoded by k141_27_59. Rhea 18669, 18670; KEGG R01245; MetaNetX MNXR95459.
- ATP + D-Ribose => ADP + H+ + Alpha-D-Ribose 5-phosphate in the cytosol. Ribokinase (EC 2.7.1.15), encoded by k141_34_2. MetaNetX MNXR103431.
- Alpha-D-Ribose 1-phosphate <=> Alpha-D-Ribose 5-phosphate in the cytosol. Phosphopentomutase (EC 5.4.2.2, 5.4.2.7), encoded by k141_14_3 or k141_31_426. MetaNetX MNXR103115.
- H2O + Alpha-D-Ribose 5-phosphate => Phosphate + D-Ribose in the cytosol. Ribose 5-phosphate phosphatase, encoded by k141_22_151 or k141_33_63. MetaNetX MNXR103410.
- Methanol + NAD+ <=> Formaldehyde + H+ + NADH in the cytosol. Alcohol dehydrogenase (methanol) (EC 1.1.1.244), encoded by k141_22_35 or k141_27_50 or k141_8_57. Rhea 19401, 19402; KEGG R00605; MetaNetX MNXR95708.
- D-Glyceraldehyde + H+ + NADH <=> Glycerol + NAD+ in the cytosol. Alcohol dehydrogenase (glycerol) (EC 1.1.1.21, 1.1.1.72), encoded by k141_22_35 or k141_27_58 or k141_31_380 or k141_8_57. Rhea 30027, 30028; KEGG R01036; MetaNetX MNXR95709.
- Butanol + NAD+ <=> Butanal + H+ + NADH in the cytosol. Alcohol dehydrogenase (butanol) (EC 1.1.1.-), encoded by k141_31_380 or k141_8_57. Rhea 33199, 33200; KEGG R03544; MetaNetX MNXR95728.
- Butanal + H2O + NAD+ => Butyrate (n-C4:0) + 2 H+ + NADH in the cytosol. Aldehyde dehydrogenase (butanal, NAD), no gene assigned. MetaNetX MNXR95755.
- H2O + NAD+ + Phenylacetaldehyde <=> 2 H+ + NADH + Phenylacetic acid in the cytosol. Aldehyde dehydrogenase (phenylacetaldehyde, NAD) (EC 1.2.1.39, 1.2.1.5), no gene assigned. Rhea 21392, 21393; KEGG R02536; MetaNetX MNXR95743.
- N-Acetyl-D-mannosamine + ATP => N-Acetyl-D-mannosamine 6-phosphate + ADP + H+ in the cytosol. N-acetyl-D-mannosamine kinase (EC 2.7.1.60), encoded by k141_22_191 or k141_37_23 or k141_8_27. Rhea 25253, 25254; KEGG R02705; MetaNetX MNXR95805.
- L-Arabinose <=> L-Ribulose in the cytosol. L-arabinose isomerase (EC 5.3.1.4, 5.3.1.5), encoded by k141_34_69. MetaNetX MNXR95922.
- ATP + L-Ribulose => ADP + H+ + L-Ribulose 5-phosphate in the cytosol. L-ribulokinase (L-ribulose) (EC 2.7.1.16), encoded by k141_34_67. Rhea 22072, 22073; KEGG R02439; MetaNetX MNXR103433.
- L-Ribulose 5-phosphate <=> D-Xylulose 5-phosphate in the cytosol. L-ribulose-phosphate 4-epimerase (EC 5.1.3.4), encoded by k141_22_112 or k141_34_68. Rhea 22368, 22369; KEGG R05850; MetaNetX MNXR103434.
- L-ascorbate-6-phosphate + H2O => 3-keto-L-gulonate-6-phosphate + H+ in the cytosol. L-ascorbate 6-phosphate lactonase (EC 3.1.1.-), no gene assigned. Rhea 28803, 28804; KEGG R07677; MetaNetX MNXR138067.
- 3-keto-L-gulonate-6-phosphate + H+ => CO2 + L-Xylulose 5-phosphate in the cytosol. 3-keto-L-gulonate 6-phosphate decarboxylase (EC 4.1.1.85), no gene assigned. Rhea 14353, 14354; KEGG R07125; MetaNetX MNXR100935.
- L-Xylulose 5-phosphate => L-Ribulose 5-phosphate in the cytosol. L-xylulose 5-phosphate 3-epimerase (EC 5.-.-.-, 5.1.3.22), no gene assigned. Rhea 18497, 18498; KEGG R03244; MetaNetX MNXR105224.
- 6-Phospho-beta-D-glucosyl-(1,4)-D-glucose + H2O => D-Glucose 6-phosphate + D-Glucose in the cytosol. 6-phospho-beta-glucosidase, encoded by k141_30_9 or k141_31_110. MetaNetX MNXR96242.
- Cytidine + H2O => Cytosine + D-Ribose in the cytosol. Cytidine hydrolase (EC 3.2.2.3, 3.2.2.8), encoded by k141_27_59. Rhea 27958, 27959; KEGG R02137; MetaNetX MNXR97040.
- Diacetylchitobiose-6-phosphate + H2O => N-Acetyl-D-glucosamine 6-phosphate + N-Acetyl-D-glucosamine in the cytosol. Diacetylchitobiose-6-phosphate hydrolase, no gene assigned. MetaNetX MNXR96671.
- 2-Dehydro-3-deoxy-D-gluconate + ATP => 2-Dehydro-3-deoxy-D-gluconate 6-phosphate + ADP + H+ in the cytosol. 2-dehydro-3-deoxygluconokinase (EC 2.7.1.178, 2.7.1.45), encoded by k141_33_153. Rhea 14797, 14798; KEGG R01541; MetaNetX MNXR138209.
- 2,5-diketo-D-gluconate + H+ + NADPH => 2-Dehydro-L-gulonate + NADP+ in the cytosol. 2,5-diketo-D-gluconate reductase, encoded by k141_31_285 or k141_6_5. MetaNetX MNXR97489.
- 2-Dehydro-L-gulonate + H+ + NADH => D-Gluconate + NAD+ in the cytosol. 2-Dehydro-L-gulonate reductase to gluconate (NADH), encoded by k141_31_25. MetaNetX MNXR94785.
- 2-Dehydro-L-gulonate + H+ + NADPH => D-Gluconate + NADP+ in the cytosol. 2-Dehydro-L-gulonate reductase to gluconate (NADPH), encoded by k141_31_25. MetaNetX MNXR94786.
- 2-Dehydro-L-gulonate + H+ + NADH => L-Idonate + NAD+ in the cytosol. 2-dehydro-L-gulonate reductase (NADH), encoded by k141_31_25. MetaNetX MNXR94787.
- 5-Dehydro-D-gluconate + H+ + NADH <=> L-Idonate + NAD+ in the cytosol. L-idonate 5-dehydrogenase (EC 1.1.1.264, 1.1.1.366), no gene assigned. Rhea 21172, 21173; KEGG R05683; MetaNetX MNXR100801.
- 2-Dehydro-L-gulonate + H+ + NADPH => L-Idonate + NADP+ in the cytosol. 2-dehydro-L-gulonate reductase (NADPH), encoded by k141_31_25. MetaNetX MNXR94788.
- 2,5-diketo-D-gluconate + H+ + NADH => 5-Dehydro-D-gluconate + NAD+ in the cytosol. 2,5-diketo-D-gluconate reductase (NADH), encoded by k141_31_25. Rhea 30103, 30104; MetaNetX MNXR97490.
- 2,5-diketo-D-gluconate + H+ + NADPH => 5-Dehydro-D-gluconate + NADP+ in the cytosol. 2,5-diketo-D-gluconate reductase (NADPH) (EC 1.1.1.215), encoded by k141_31_25. Rhea 27634, 27635; KEGG R08879; MetaNetX MNXR97491.
- ATP + Deoxyribose => 2-Deoxy-D-ribose 5-phosphate + ADP + H+ in the cytosol. Deoxyribokinase (EC 2.7.1.15), encoded by k141_34_2. KEGG R02750; MetaNetX MNXR97781.
- 2-Deoxy-D-ribose 5-phosphate => Acetaldehyde + Glyceraldehyde 3-phosphate in the cytosol. Deoxyribose-phosphate aldolase (EC 4.1.2.4), no gene assigned. Rhea 12821, 12822; KEGG R01066; MetaNetX MNXR97787.
- D-Fructose 1-phosphate + H2O => D-Fructose + Phosphate in the cytosol. D-fructose 1-phosphate phosphatase, encoded by k141_22_151 or k141_33_63.
- L-Fuculose 1-phosphate <=> Dihydroxyacetone phosphate + L-Lactaldehyde in the cytosol. L-fuculose 1-phosphate aldolase (EC 4.1.2.17), encoded by k141_34_68. Rhea 12933, 12934; KEGG R02262; MetaNetX MNXR99470.
- Dihydroxyacetone phosphate + H2O => Dihydroxyacetone + Phosphate in the cytosol. Alkaline phosphatase (EC 3.1.3.1, 3.1.3.2), encoded by k141_37_6. Rhea 51728, 51729; KEGG R01010; MetaNetX MNXR95764.
- Dihydroxyacetone + Phosphoenolpyruvate => Dihydroxyacetone phosphate + Pyruvate in the cytosol. Dihydroxyacetone phosphotransferase (EC 2.7.1.121), encoded by k141_31_228. Rhea 18381, 18382; KEGG R01012; MetaNetX MNXR97364.
- Glycerol 3-phosphate + NADP+ <=> Dihydroxyacetone phosphate + H+ + NADPH in the cytosol. Glycerol-3-phosphate dehydrogenase (NADP) (EC 1.1.1.94), encoded by k141_31_246. Rhea 11096, 11097; KEGG R00844; MetaNetX MNXR99877.
- H+ + L-Lactaldehyde + NADPH => (S)-Propane-1,2-diol + NADP+ in the cytosol. Lacaldehyde reductase (S-propane-1,2-diol forming), encoded by k141_22_35.
- H2O + Sucrose 6-phosphate => D-Fructose + D-Glucose 6-phosphate in the cytosol. Beta-fructofuranosidase (EC 3.2.1.26), encoded by k141_17_22. KEGG R03921; MetaNetX MNXR99590.
- Glycerol 2-phosphate + H2O => Glycerol + Phosphate in the periplasm. Glycerol 2-phosphate phosphatase (periplasmic) (EC 3.1.3.19), encoded by k141_37_6. Rhea 13105, 13106; KEGG R01043; MetaNetX MNXR99852.
- H2O + Melibiose => D-Galactose + D-Glucose in the cytosol. A-galactosidase (melibiose) (EC 3.2.1.22), encoded by k141_23_9 or k141_26_14 or k141_6_28. MetaNetX MNXR138470.
- ATP + D-Galactose <=> ADP + Alpha-D-Galactose 1-phosphate + H+ in the cytosol. Galactokinase (EC 2.7.1.6), encoded by k141_6_59. Rhea 13553, 13554; KEGG R01092; MetaNetX MNXR99985.
- Alpha-D-Galactose 1-phosphate + UDPglucose <=> D-Glucose 1-phosphate + UDPgalactose in the cytosol. UDPglucose--hexose-1-phosphate uridylyltransferase (EC 2.7.7.12), encoded by k141_6_58. Rhea 13989, 13990; KEGG R00955; MetaNetX MNXR143436.
- Maltopentaose + Phosphate <=> D-Glucose 1-phosphate + Maltotetraose in the cytosol. Maltodextrin phosphorylase (maltopentaose) (EC 2.4.1.1), encoded by k141_31_54. Rhea 29647, 29648; MetaNetX MNXR101632.
- Maltohexaose + Phosphate <=> D-Glucose 1-phosphate + Maltopentaose in the cytosol. Maltodextrin phosphorylase (maltohexaose) (EC 2.4.1.1), encoded by k141_31_54. Rhea 29683, 29684; MetaNetX MNXR101633.
- Maltoheptaose + Phosphate <=> D-Glucose 1-phosphate + Maltohexaose in the cytosol. Maltodextrin phosphorylase (maltoheptaose) (EC 2.4.1.1), encoded by k141_31_54. MetaNetX MNXR101634.
- Maltose + Maltohexaose => D-Glucose + Maltoheptaose in the cytosol. Amylomaltase (maltohexaose) (EC 2.4.1.25), encoded by k141_26_13 or k141_31_369. MetaNetX MNXR95803.
- H2O + Maltoheptaose => D-Glucose + Maltohexaose in the cytosol. Maltodextrin glucosidase (maltoheptaose) (EC 3.2.1.20), encoded by k141_26_14 or k141_26_6 or k141_6_28. MetaNetX MNXR101623.
- H2O + Maltohexaose => D-Glucose + Maltopentaose in the cytosol. Maltodextrin glucosidase (maltohexaose) (EC 3.2.1.20), encoded by k141_26_14 or k141_26_6 or k141_6_28. MetaNetX MNXR101622.
- Maltose + Maltopentaose => D-Glucose + Maltohexaose in the cytosol. Amylomaltase (maltopentaose) (EC 2.4.1.25), encoded by k141_26_13 or k141_31_369. MetaNetX MNXR95802.
- H2O + Maltopentaose => D-Glucose + Maltotetraose in the cytosol. Maltodextrin glucosidase (maltopentaose) (EC 3.2.1.20, 3.2.1.74), encoded by k141_26_14 or k141_26_6 or k141_6_28. MetaNetX MNXR101621.
- Maltose + Maltotetraose => D-Glucose + Maltopentaose in the cytosol. Amylomaltase (maltotetraose) (EC 2.4.1.25), encoded by k141_26_13 or k141_31_369. MetaNetX MNXR95801.
- H2O + Maltotetraose => D-Glucose + Maltotriose in the cytosol. Maltodextrin glucosidase (maltotetraose), encoded by k141_26_14 or k141_26_6 or k141_6_28. MetaNetX MNXR101620.
- Maltose + Maltotriose => D-Glucose + Maltotetraose in the cytosol. Amylomaltase (maltotriose) (EC 2.4.1.25), encoded by k141_26_13 or k141_31_369. MetaNetX MNXR95800.
- H2O + Maltotriose => D-Glucose + Maltose in the cytosol. Maltodextrin glucosidase (maltotriose) (EC 3.2.1.20), encoded by k141_26_14 or k141_26_6 or k141_30_10 or k141_6_28. MetaNetX MNXR101619.
- Trehalose <=> Maltose in the cytosol. Maltose trehalose isomerase (EC 5.4.99.16), encoded by k141_26_14 or k141_26_6 or k141_31_99. Rhea 15145, 15146; KEGG R01557, R06218; MetaNetX MNXR101757.
- UDPglucose <=> UDPgalactose in the cytosol. UDPglucose 4-epimerase (EC 5.1.3.2), encoded by k141_31_461 or k141_9_12. Rhea 22168, 22169; KEGG R00291; MetaNetX MNXR143428.
- Galactitol 1-phosphate + NAD+ <=> H+ + NADH + D-Tagatose 6-phosphate in the cytosol. Galactitol-1-phosphate dehydrogenase (EC 1.1.1.251), encoded by k141_22_35. KEGG R05571; MetaNetX MNXR100275.
- Hydroxypyruvate <=> 2-Hydroxy-3-oxopropanoate in the cytosol. Hydroxypyruvate isomerase (EC 5.3.1.22), no gene assigned. Rhea 11952, 11953; KEGG R01394; MetaNetX MNXR100692.
- H+ + Hydroxypyruvate + NADH => (R)-Glycerate + NAD+ in the cytosol. Hydroxypyruvate reductase (NADH) (EC 1.1.1.26, 1.1.1.29, 1.1.1.81), encoded by k141_12_34 or k141_31_25 or k141_31_366 or k141_33_169. Rhea 17905, 17906; KEGG R01388; MetaNetX MNXR100325.
- H+ + Hydroxypyruvate + NADPH => (R)-Glycerate + NADP+ in the cytosol. Hydroxypyruvate reductase (NADPH) (EC 1.1.1.79, 1.1.1.81), encoded by k141_31_25 or k141_33_169. Rhea 18657, 18658; KEGG R01392; MetaNetX MNXR100336.
- Acetyl-CoA + Hexanoate (n-C6:0) => Acetate + Hexanoyl-CoA (n-C6:0CoA) in the cytosol. Acetyl-CoA:hexanoate-CoA transferase (EC 2.8.3.8), no gene assigned. MetaNetX MNXR100751.
- H2O + Lactose => D-Galactose + D-Glucose in the cytosol. B-galactosidase (EC 3.2.1.108, 3.2.1.23), encoded by k141_27_2 or k141_37_21 or k141_7_21 or k141_7_37. Rhea 10076, 10077; KEGG R01100, R06114; MetaNetX MNXR101000.
- H2O + Lactose => D-Galactose + D-Glucose in the periplasm. B-galactosidase (EC 3.2.1.108, 3.2.1.23), encoded by k141_7_28. Rhea 10076, 10077; KEGG R01100, R06114; MetaNetX MNXR101000.
- D-Malate + NAD+ => CO2 + NADH + Pyruvate in the cytosol. Malate decarboxylating oxidoreductase (decarboxylating) (EC 1.1.1.83), encoded by k141_6_50. Rhea 18365, 18366; KEGG R00215; MetaNetX MNXR101339.
- FAD + Isovaleryl-CoA <=> 3-Methylbut-2-enoyl-CoA + FADH2 in the cytosol. 3-Methylbutanoyl-CoA:(acceptor) 2,3-oxidoreductase (EC 1.3.8.4, 1.3.8.7, 1.3.99.10), no gene assigned. Rhea 12276, 12277; KEGG R04095; MetaNetX MNXR95318.
- 2-Methylcitrate => Cis-2-Methylaconitate + H2O in the cytosol. 2-methylcitrate dehydratase (EC 4.2.1.79), no gene assigned. Rhea 17725, 17726; KEGG R04424; MetaNetX MNXR101413.
- Cis-2-Methylaconitate + H2O <=> Methylisocitrate in the cytosol. 2-methylisocitrate dehydratase (EC 4.2.1.99), encoded by k141_33_112. Rhea 17941, 17942; KEGG R04425; MetaNetX MNXR101580.
- H+ + (S)-Methylmalonyl-CoA => CO2 + Propanoyl-CoA in the cytosol. Methylmalonyl-CoA decarboxylase (EC 4.1.1.41, 4.1.1.9), encoded by k141_31_316. Rhea 21396, 21397; KEGG R00923; MetaNetX MNXR101656.
- Phosphate + Propanoyl-CoA => CoA + Propanoyl phosphate in the cytosol. Phosphate acetyltransferase (EC 2.3.1.222, 2.3.1.8), encoded by k141_10_82. Rhea 28046, 28047; KEGG R00921; MetaNetX MNXR102416.
- ADP + Propanoyl phosphate <=> ATP + Propionate (n-C3:0) in the cytosol. Propionate kinase (EC 2.7.2.15), encoded by k141_10_83. MetaNetX MNXR95897.
- 2-Oxobutanoate + CoA => Formate + Propanoyl-CoA in the cytosol. 2-Oxobutanoate formate lyase (EC 2.3.1.54), encoded by k141_33_55 or (k141_33_54 and k141_33_55). Rhea 28054, 28055; KEGG R06987; MetaNetX MNXR102135.
- Formyl-CoA(4-) + Oxalate <=> Formate + Oxalyl-CoA in the cytosol. Formyl-CoA Transferase (EC 2.8.3.16), encoded by k141_34_43. Rhea 16545, 16546; KEGG R07290; MetaNetX MNXR99616.
- H+ + Oxalyl-CoA => CO2 + Formyl-CoA(4-) in the cytosol. Oxalyl-CoA decarboxylase (EC 4.1.1.8), encoded by k141_34_41. Rhea 19333, 19334; KEGG R01908; MetaNetX MNXR102239.
- 2-Phosphoglycolate + H2O => Glycolate + Phosphate in the cytosol. Phosphoglycolate phosphatase (EC 3.1.3.18), encoded by k141_22_151 or k141_37_12. Rhea 14369, 14370; KEGG R01334; MetaNetX MNXR102543.
- D-Mannose 1-phosphate <=> D-Mannose 6-phosphate in the cytosol. Phosphomannomutase (EC 5.4.2.8), encoded by k141_14_3 or k141_31_426 or k141_9_14. Rhea 11140, 11141; KEGG R01818; MetaNetX MNXR101729.
- H2O + D-Mannose 6-phosphate => D-Mannose + Phosphate in the cytosol. Mannose 6-phosphate phosphatase, encoded by k141_33_63. Rhea 28554, 28555; MetaNetX MNXR101671.
- ATP + D-Mannose => ADP + H+ + D-Mannose 6-phosphate in the cytosol. Hexokinase (D-mannose:ATP) (EC 2.7.1.1, 2.7.1.7), encoded by k141_1_25. Rhea 11028, 11029; KEGG R01326; MetaNetX MNXR95795.
- H+ + D-Lactaldehyde + NADPH => (R)-Propane-1,2-diol + NADP+ in the cytosol. Propane-1,2-diol:NADP+ 1-oxidoreductase (EC 1.1.1), encoded by k141_22_35 or k141_6_5. MetaNetX MNXR103108.
- H2O + Alpha-D-Ribose 5-phosphate => Phosphate + D-Ribose in the periplasm. Ribose 5-phosphate phosphatase, encoded by k141_37_6. MetaNetX MNXR103410.
- H2O + D-Ribulose 5-phosphate => Phosphate + D-Ribulose in the cytosol. Ribulose-5-Phosphate Phosphatase, encoded by k141_22_151.
- H2O + Sucrose => D-Fructose + D-Glucose in the cytosol. Sucrose hydrolyzing enzyme (EC 2.4.1.10, 2.4.1.4, 2.4.1.9, 3.2.1.10, 3.2.1.20, 3.2.1.26, 3.2.1.48), encoded by k141_17_22 or k141_26_6. KEGG R00801, R06087; MetaNetX MNXR104638.
- 2-Oxoglutarate + O2 + Taurine => Aminoacetaldehyde + CO2 + H+ + Sulfite + Succinate in the cytosol. Taurine dioxygenase (EC 1.14.11.17), no gene assigned. Rhea 15909, 15910; KEGG R05320; MetaNetX MNXR104730.
- H2O + Alpha,alpha'-Trehalose 6-phosphate => D-Glucose 6-phosphate + D-Glucose in the cytosol. Trehalose-6-phosphate hydrolase (EC 3.2.1.122, 3.2.1.93), encoded by k141_26_6. Rhea 23008, 23009; KEGG R00837, R06113; MetaNetX MNXR104925.
- H2O + Uridine => D-Ribose + Uracil in the cytosol. Uridine hydrolase (EC 3.2.2.3), encoded by k141_27_59. Rhea 15577, 15578; KEGG R01080; MetaNetX MNXR105161.
- D-Xylose <=> D-Xylulose in the cytosol. Xylose isomerase (EC 5.3.1.5), encoded by k141_8_37. Rhea 22816, 22817; KEGG R01432; MetaNetX MNXR105253.
- ATP + D-Xylulose => ADP + H+ + D-Xylulose 5-phosphate in the cytosol. Xylulokinase (EC 2.7.1.17), encoded by k141_34_67 or k141_8_28. Rhea 10964, 10965; KEGG R01639; MetaNetX MNXR105255.